One subsystem of Path2Models BMID000000140265, a genome-scale metabolic model of Leuconostoc gasicomitatum (strain DSM 15947 / CECT 5767 / JCM 12535 / LMG 18811 / TB1-10): 7 reactions and 7 genes.
The model assigns no subsystems; reactions are grouped by the KEGG pathway of their KEGG reaction, so a group may be only a fragment of its pathway. Arrows are two-way because the pipeline did not curate directions.

reaction | equation | compartment | EC | gene rule | PMID
ATP:D-glucose 6-phosphotransferase | H(+) + beta-D-glucose 6-phosphate(2-) + ADP <=> ATP + D-glucopyranose | intracellular | 2.7.1.1, 2.7.1.2 | LEGAS_RS03770 [LEGAS_0754] | -
1D-myo-Inositol 3-phosphate phosphohydrolase | H2O + 1D-myo-inositol 3-phosphate(2-) <=> myo-inositol + phosphate | intracellular | 3.1.3.25 | LEGAS_RS04055 [LEGAS_0811] | -
dTDP-6-deoxy-L-talose:NADP+ 4-oxidoreductase | H(+) + dTDP-4-dehydro-6-deoxy-L-mannose(2-) + NADPH <=> NADP(+) + dTDP-6-deoxy-beta-L-mannose | intracellular | 1.1.1.133, 1.1.1.134 | rfbD [LEGAS_0711] or MetaCyc_GHH1_1737_MONOMER | -
alpha-D-Glucose 1-phosphate 1,6-phosphomutase | beta-D-glucose 6-phosphate(2-) <=> alpha-D-glucose 1-phosphate(2-) | intracellular | 5.4.2.2, 5.4.2.5 | LEGAS_RS03350 [LEGAS_0668] | -
dTTP:alpha-D-glucose-1-phosphate thymidylyltransferase | H(+) + diphosphate(3-) + dTDP-alpha-D-glucose <=> H(+) + dTTP(3-) + alpha-D-glucose 1-phosphate(2-) | intracellular | 2.7.7.24, 2.7.7.33 | MetaCyc_GHH1_1295_MONOMER | -
dTDP-4-dehydro-6-deoxy-D-glucose 3,5-epimerase | dTDP-4-dehydro-6-deoxy-L-mannose(2-) <=> dTDP-4-dehydro-6-deoxy-alpha-D-glucose | intracellular | 5.1.3.13 | - | -
dTDPglucose 4,6-hydro-lyase | H2O + dTDP-4-dehydro-6-deoxy-alpha-D-glucose <=> dTDP-alpha-D-glucose | intracellular | 4.2.1.46 | MetaCyc_GHH1_1232_MONOMER | -

Subsystem: Streptomycin biosynthesis